Vitamins and Cofactor Biosynthesis in an organism or community that the file does not name
Subsystem of SRR9219937.asm1 (Gibbons-Lab/2021_microbiome_course_data), a genome-scale metabolic model of an organism or community that the file does not name. It holds 8 reactions and 6 genes.
The model file names no subsystems; reactions are grouped by the subsystem or pathway that their identifiers have in BiGG, VMH, KEGG or MetaCyc, so a group may be only a fragment of its pathway.

reaction | equation | compartment | EC | gene rule | PMID
Adenosylcobinamide-phosphate synthase | Adenosyl-cobyric acid + 1-Aminopropan-2-ol + ATP -> Adenosyl cobinamide + ADP + H+ + Phosphate | cytosol | 6.3.1.10 | k141_193_10 | -
Adenosylcobinamide-phosphate synthase | Adenosyl-cobyric acid + D-1-Aminopropan-2-ol O-phosphate + ATP -> Adenosyl cobinamide phosphate + ADP + H+ + Phosphate | cytosol | 6.3.1.10 | k141_193_10 or k141_88_2 | -
Hydroxymethylpyrimidine kinase (CTP) | 4-Amino-5-hydroxymethyl-2-methylpyrimidine + CTP -> 4-Amino-2-methyl-5-phosphomethylpyrimidine + CDP + H+ | cytosol | - | k141_214_57 | -
Hydroxymethylpyrimidine kinase (UTP) | 4-Amino-5-hydroxymethyl-2-methylpyrimidine + UTP -> 4-Amino-2-methyl-5-phosphomethylpyrimidine + H+ + UDP | cytosol | - | k141_214_57 | -
Hydroxymethylpyrimidine kinase (GTP) | 4-Amino-5-hydroxymethyl-2-methylpyrimidine + GTP -> 4-Amino-2-methyl-5-phosphomethylpyrimidine + GDP + H+ | cytosol | - | k141_214_57 | -
5,10-methylenetetrahydrofolate reductase (FADH2) | Flavin adenine dinucleotide reduced + H+ + 5,10-Methylenetetrahydrofolate -> 5-Methyltetrahydrofolate + Flavin adenine dinucleotide oxidized | cytosol | 1.7.99.5 | k141_216_108 | -
Phosphopantothenate-cysteine ligase | D-4'-Phosphopantothenate + CTP + L-Cysteine -> N-((R)-4-Phosphopantothenoyl)-L-cysteine + CDP + H+ + Phosphate | cytosol | 6.3.2.5 | k141_97_45 | -
Protoporphyrinogen oxidase (anaerobic, menaquinone) | 3 Menaquinone 8 + Protoporphyrinogen IX -> 3 Menaquinol 8 + Protoporphyrin | cytosol | - | k141_83_80 | -